Pathway: Fatty acid metabolism - Carnobacterium divergens
KEGG pathway cdj01212
Organism: Carnobacterium divergens (Prokaryotes > Bacteria > Bacilli > Carnobacterium)
Derived from the reference map by orthology, which does not show that the pathway is active here.
Class: Pathway map

## Fatty acid biosynthesis, elongation (module M00083, complete in this genome)
1) Acetyl-[acyl-carrier protein] + Malonyl-[acyl-carrier protein] => Acetoacetyl-[acp]. Acetyl-[acyl-carrier protein] + Malonyl-[acyl-carrier protein] <=> Acetoacetyl-[acp] + CO2 + Acyl-carrier protein (R04355, EC 2.3.1.179). Catalysed by 3-oxoacyl-[acyl-carrier-protein] synthase II: BFC22_06260.
2) Acetoacetyl-[acp] => (3R)-3-Hydroxybutanoyl-[acyl-carrier protein]. (3R)-3-Hydroxybutanoyl-[acyl-carrier protein] + NADP+ <=> Acetoacetyl-[acp] + NADPH + H+ (R04533, EC 1.1.1.100). Catalysed by 3-oxoacyl-[acyl-carrier protein] reductase: BFC22_01920, BFC22_06190, BFC22_06255, BFC22_09420.
3) (3R)-3-Hydroxybutanoyl-[acyl-carrier protein] => But-2-enoyl-[acyl-carrier protein]. (3R)-3-Hydroxybutanoyl-[acyl-carrier protein] <=> But-2-enoyl-[acyl-carrier protein] + H2O (R04428, EC 4.2.1.59). Catalysed by 3-hydroxyacyl-[acyl-carrier-protein] dehydratase: BFC22_06270.
4) But-2-enoyl-[acyl-carrier protein] => Butyryl-[acp]. Butyryl-[acp] + NAD+ <=> But-2-enoyl-[acyl-carrier protein] + NADH + H+ (R04429, EC 1.3.1.9). Catalysed by enoyl-[acyl-carrier protein] reductase I: BFC22_02990; enoyl-[acyl-carrier protein] reductase II: BFC22_06245. Alternatively: Butyryl-[acp] + NADP+ <=> But-2-enoyl-[acyl-carrier protein] + NADPH + H+ (R04430, EC 1.3.1.10). Catalysed by enoyl-[acyl-carrier protein] reductase I: BFC22_02990.
5) Butyryl-[acp] + Malonyl-[acyl-carrier protein] => 3-Oxohexanoyl-[acp]. Butyryl-[acp] + Malonyl-[acyl-carrier protein] <=> 3-Oxohexanoyl-[acp] + CO2 + Acyl-carrier protein (R04952, EC 2.3.1.179). Catalysed by 3-oxoacyl-[acyl-carrier-protein] synthase II: BFC22_06260.
6) 3-Oxohexanoyl-[acp] => (3R)-3-Hydroxyhexanoyl-[acyl-carrier protein]. (3R)-3-Hydroxyhexanoyl-[acyl-carrier protein] + NADP+ <=> 3-Oxohexanoyl-[acp] + NADPH + H+ (R04953, EC 1.1.1.100). Catalysed by 3-oxoacyl-[acyl-carrier protein] reductase: BFC22_01920, BFC22_06190, BFC22_06255, BFC22_09420.
7) (3R)-3-Hydroxyhexanoyl-[acyl-carrier protein] => trans-Hex-2-enoyl-[acp]. (3R)-3-Hydroxyhexanoyl-[acyl-carrier protein] <=> trans-Hex-2-enoyl-[acp] + H2O (R04954, EC 4.2.1.59). Catalysed by 3-hydroxyacyl-[acyl-carrier-protein] dehydratase: BFC22_06270.
8) trans-Hex-2-enoyl-[acp] => Hexanoyl-[acp]. Hexanoyl-[acp] + NAD+ <=> trans-Hex-2-enoyl-[acp] + NADH + H+ (R04955, EC 1.3.1.9). Catalysed by enoyl-[acyl-carrier protein] reductase I: BFC22_02990; enoyl-[acyl-carrier protein] reductase II: BFC22_06245. Alternatively: Hexanoyl-[acp] + NADP+ <=> trans-Hex-2-enoyl-[acp] + NADPH + H+ (R04956, EC 1.3.1.10). Catalysed by enoyl-[acyl-carrier protein] reductase I: BFC22_02990.
9) Hexanoyl-[acp] + Malonyl-[acyl-carrier protein] => 3-Oxooctanoyl-[acp]. Hexanoyl-[acp] + Malonyl-[acyl-carrier protein] <=> 3-Oxooctanoyl-[acp] + CO2 + Acyl-carrier protein (R04957, EC 2.3.1.179). Catalysed by 3-oxoacyl-[acyl-carrier-protein] synthase II: BFC22_06260.
10) 3-Oxooctanoyl-[acp] => (3R)-3-Hydroxyoctanoyl-[acyl-carrier protein]. (3R)-3-Hydroxyoctanoyl-[acyl-carrier protein] + NADP+ <=> 3-Oxooctanoyl-[acp] + NADPH + H+ (R04536, EC 1.1.1.100). Catalysed by 3-oxoacyl-[acyl-carrier protein] reductase: BFC22_01920, BFC22_06190, BFC22_06255, BFC22_09420.
11) (3R)-3-Hydroxyoctanoyl-[acyl-carrier protein] => trans-Oct-2-enoyl-[acp]. (3R)-3-Hydroxyoctanoyl-[acyl-carrier protein] <=> trans-Oct-2-enoyl-[acp] + H2O (R04537, EC 4.2.1.59). Catalysed by 3-hydroxyacyl-[acyl-carrier-protein] dehydratase: BFC22_06270.
12) trans-Oct-2-enoyl-[acp] => Octanoyl-[acp]. Octanoyl-[acp] + NAD+ <=> trans-Oct-2-enoyl-[acp] + NADH + H+ (R04958, EC 1.3.1.9). Catalysed by enoyl-[acyl-carrier protein] reductase I: BFC22_02990; enoyl-[acyl-carrier protein] reductase II: BFC22_06245. Alternatively: Octanoyl-[acp] + NADP+ <=> trans-Oct-2-enoyl-[acp] + NADPH + H+ (R04959, EC 1.3.1.10). Catalysed by enoyl-[acyl-carrier protein] reductase I: BFC22_02990.
13) Octanoyl-[acp] + Malonyl-[acyl-carrier protein] => 3-Oxodecanoyl-[acp]. Octanoyl-[acp] + Malonyl-[acyl-carrier protein] <=> 3-Oxodecanoyl-[acp] + CO2 + Acyl-carrier protein (R04960, EC 2.3.1.179). Catalysed by 3-oxoacyl-[acyl-carrier-protein] synthase II: BFC22_06260.
14) 3-Oxodecanoyl-[acp] => (3R)-3-Hydroxydecanoyl-[acyl-carrier protein]. (3R)-3-Hydroxydecanoyl-[acyl-carrier protein] + NADP+ <=> 3-Oxodecanoyl-[acp] + NADPH (R04534, EC 1.1.1.100). Catalysed by 3-oxoacyl-[acyl-carrier protein] reductase: BFC22_01920, BFC22_06190, BFC22_06255, BFC22_09420.
15) (3R)-3-Hydroxydecanoyl-[acyl-carrier protein] => trans-Dec-2-enoyl-[acp]. (3R)-3-Hydroxydecanoyl-[acyl-carrier protein] <=> trans-Dec-2-enoyl-[acp] + H2O (R04535, EC 4.2.1.59). Catalysed by 3-hydroxyacyl-[acyl-carrier-protein] dehydratase: BFC22_06270.
16) trans-Dec-2-enoyl-[acp] => Decanoyl-[acp]. Decanoyl-[acp] + NAD+ <=> trans-Dec-2-enoyl-[acp] + NADH + H+ (R04961, EC 1.3.1.9). Catalysed by enoyl-[acyl-carrier protein] reductase I: BFC22_02990; enoyl-[acyl-carrier protein] reductase II: BFC22_06245. Alternatively: Decanoyl-[acp] + NADP+ <=> trans-Dec-2-enoyl-[acp] + NADPH + H+ (R04962, EC 1.3.1.10). Catalysed by enoyl-[acyl-carrier protein] reductase I: BFC22_02990.
17) Decanoyl-[acp] + Malonyl-[acyl-carrier protein] => 3-Oxododecanoyl-[acp]. Decanoyl-[acp] + Malonyl-[acyl-carrier protein] <=> 3-Oxododecanoyl-[acp] + CO2 + Acyl-carrier protein (R04963, EC 2.3.1.179). Catalysed by 3-oxoacyl-[acyl-carrier-protein] synthase II: BFC22_06260.
18) 3-Oxododecanoyl-[acp] => (3R)-3-Hydroxydodecanoyl-[acyl-carrier protein]. (3R)-3-Hydroxydodecanoyl-[acyl-carrier protein] + NADP+ <=> 3-Oxododecanoyl-[acp] + NADPH + H+ (R04964, EC 1.1.1.100). Catalysed by 3-oxoacyl-[acyl-carrier protein] reductase: BFC22_01920, BFC22_06190, BFC22_06255, BFC22_09420.
19) (3R)-3-Hydroxydodecanoyl-[acyl-carrier protein] => trans-Dodec-2-enoyl-[acp]. (3R)-3-Hydroxydodecanoyl-[acyl-carrier protein] <=> trans-Dodec-2-enoyl-[acp] + H2O (R04965, EC 4.2.1.59). Catalysed by 3-hydroxyacyl-[acyl-carrier-protein] dehydratase: BFC22_06270.
20) trans-Dodec-2-enoyl-[acp] => Dodecanoyl-[acyl-carrier protein]. Dodecanoyl-[acyl-carrier protein] + NAD+ <=> trans-Dodec-2-enoyl-[acp] + NADH + H+ (R04724, EC 1.3.1.9). Catalysed by enoyl-[acyl-carrier protein] reductase I: BFC22_02990; enoyl-[acyl-carrier protein] reductase II: BFC22_06245. Alternatively: Dodecanoyl-[acyl-carrier protein] + NADP+ <=> trans-Dodec-2-enoyl-[acp] + NADPH + H+ (R04725, EC 1.3.1.10). Catalysed by enoyl-[acyl-carrier protein] reductase I: BFC22_02990.
21) Dodecanoyl-[acyl-carrier protein] + Malonyl-[acyl-carrier protein] => 3-Oxotetradecanoyl-[acp]. Dodecanoyl-[acyl-carrier protein] + Malonyl-[acyl-carrier protein] <=> 3-Oxotetradecanoyl-[acp] + CO2 + Acyl-carrier protein (R04726, EC 2.3.1.179). Catalysed by 3-oxoacyl-[acyl-carrier-protein] synthase II: BFC22_06260.
22) 3-Oxotetradecanoyl-[acp] => (3R)-3-Hydroxytetradecanoyl-[acyl-carrier protein]. (3R)-3-Hydroxytetradecanoyl-[acyl-carrier protein] + NADP+ <=> 3-Oxotetradecanoyl-[acp] + NADPH + H+ (R04566, EC 1.1.1.100). Catalysed by 3-oxoacyl-[acyl-carrier protein] reductase: BFC22_01920, BFC22_06190, BFC22_06255, BFC22_09420.
23) (3R)-3-Hydroxytetradecanoyl-[acyl-carrier protein] => trans-Tetradec-2-enoyl-[acp]. (3R)-3-Hydroxytetradecanoyl-[acyl-carrier protein] <=> trans-Tetradec-2-enoyl-[acp] + H2O (R04568, EC 4.2.1.59). Catalysed by 3-hydroxyacyl-[acyl-carrier-protein] dehydratase: BFC22_06270.
24) trans-Tetradec-2-enoyl-[acp] => Tetradecanoyl-[acp]. Tetradecanoyl-[acp] + NAD+ <=> trans-Tetradec-2-enoyl-[acp] + NADH + H+ (R04966, EC 1.3.1.9). Catalysed by enoyl-[acyl-carrier protein] reductase I: BFC22_02990; enoyl-[acyl-carrier protein] reductase II: BFC22_06245. Alternatively: Tetradecanoyl-[acp] + NADP+ <=> trans-Tetradec-2-enoyl-[acp] + NADPH + H+ (R04967, EC 1.3.1.10). Catalysed by enoyl-[acyl-carrier protein] reductase I: BFC22_02990.
25) Tetradecanoyl-[acp] + Malonyl-[acyl-carrier protein] => 3-Oxohexadecanoyl-[acp]. Tetradecanoyl-[acp] + Malonyl-[acyl-carrier protein] <=> 3-Oxohexadecanoyl-[acp] + CO2 + Acyl-carrier protein (R04968, EC 2.3.1.179). Catalysed by 3-oxoacyl-[acyl-carrier-protein] synthase II: BFC22_06260.
26) 3-Oxohexadecanoyl-[acp] => (3R)-3-Hydroxypalmitoyl-[acyl-carrier protein]. (3R)-3-Hydroxypalmitoyl-[acyl-carrier protein] + NADP+ <=> 3-Oxohexadecanoyl-[acp] + NADPH + H+ (R04543, EC 1.1.1.100). Catalysed by 3-oxoacyl-[acyl-carrier protein] reductase: BFC22_01920, BFC22_06190, BFC22_06255, BFC22_09420.
27) (3R)-3-Hydroxypalmitoyl-[acyl-carrier protein] => trans-Hexadec-2-enoyl-[acp]. (3R)-3-Hydroxypalmitoyl-[acyl-carrier protein] <=> trans-Hexadec-2-enoyl-[acp] + H2O (R04544, EC 4.2.1.59). Catalysed by 3-hydroxyacyl-[acyl-carrier-protein] dehydratase: BFC22_06270.
28) trans-Hexadec-2-enoyl-[acp] => Hexadecanoyl-[acp]. Hexadecanoyl-[acp] + NAD+ <=> trans-Hexadec-2-enoyl-[acp] + NADH + H+ (R04969, EC 1.3.1.9). Catalysed by enoyl-[acyl-carrier protein] reductase I: BFC22_02990; enoyl-[acyl-carrier protein] reductase II: BFC22_06245. Alternatively: Hexadecanoyl-[acp] + NADP+ <=> trans-Hexadec-2-enoyl-[acp] + NADPH + H+ (R04970, EC 1.3.1.10). Catalysed by enoyl-[acyl-carrier protein] reductase I: BFC22_02990.

## Fatty acid biosynthesis, initiation (module M00082, complete in this genome)
1) Acetyl-CoA => Malonyl-CoA. ATP + Acetyl-CoA + HCO3- <=> ADP + Orthophosphate + Malonyl-CoA (R00742, EC 6.4.1.2). Catalysed by acetyl-CoA carboxylase, biotin carboxylase subunit: BFC22_06275; acetyl-CoA carboxylase carboxyl transferase subunit alpha: BFC22_06285; acetyl-CoA carboxylase carboxyl transferase subunit beta: BFC22_06280; acetyl-CoA carboxylase biotin carboxyl carrier protein: BFC22_06265.
2) Malonyl-CoA => Malonyl-[acyl-carrier protein]. Malonyl-CoA + Acyl-carrier protein <=> CoA + Malonyl-[acyl-carrier protein] (R01626, EC 2.3.1.39). Catalysed by [acyl-carrier-protein] S-malonyltransferase: BFC22_06250.
3) From the substrate of step 1: Acetyl-CoA => Acetyl-[acyl-carrier protein]. Reaction R01624. No gene is listed for this step.
4) Acetyl-[acyl-carrier protein] + Malonyl-[acyl-carrier protein] => Acetoacetyl-[acp]. Reaction R04355 (BFC22_06260), as in step 1 of module M00083.
- Alternative to steps 3-4: Acetyl-CoA + Malonyl-[acyl-carrier protein] => Acetoacetyl-[acp]. Acetyl-CoA + Malonyl-[acyl-carrier protein] <=> Acetoacetyl-[acp] + CoA + CO2 (R10707, EC 2.3.1.180). Catalysed by 3-oxoacyl-[acyl-carrier-protein] synthase III: BFC22_06235.

## Further reactions
- 3-Oxohexanoyl-CoA <=> Butanoyl-CoA + Acetyl-CoA. Acetyl-CoA + Butanoyl-CoA <=> CoA + 3-Oxohexanoyl-CoA (R01177, EC 2.3.1.9). Catalysed by acetyl-CoA C-acetyltransferase: BFC22_10945.
- Acetoacetyl-CoA <=> Acetyl-CoA. 2 Acetyl-CoA <=> CoA + Acetoacetyl-CoA (R00238, EC 2.3.1.9). Catalysed by acetyl-CoA C-acetyltransferase: BFC22_10945.
- Hexadecanoyl-[acp] => 3-Oxostearoyl-[acp]. Hexadecanoyl-[acp] + Malonyl-[acyl-carrier protein] <=> 3-Oxostearoyl-[acp] + Acyl-carrier protein + CO2 (R07762, EC 2.3.1.179). Catalysed by 3-oxoacyl-[acyl-carrier-protein] synthase II: BFC22_06260.
- 3-Oxostearoyl-[acp] => (3R)-3-Hydroxyoctadecanoyl-[acyl-carrier protein]. 3-Oxostearoyl-[acp] + NADPH + H+ <=> (3R)-3-Hydroxyoctadecanoyl-[acyl-carrier protein] + NADP+ (R07763, EC 1.1.1.100). Catalysed by 3-oxoacyl-[acyl-carrier protein] reductase: BFC22_01920, BFC22_06190, BFC22_06255, BFC22_09420.
- (3R)-3-Hydroxyoctadecanoyl-[acyl-carrier protein] => (2E)-Octadecenoyl-[acp]. (3R)-3-Hydroxyoctadecanoyl-[acyl-carrier protein] <=> (2E)-Octadecenoyl-[acp] + H2O (R07764, EC 2.3.1.-, 4.2.1.-). Catalysed by 3-hydroxyacyl-[acyl-carrier-protein] dehydratase: BFC22_06270.
- (2E)-Octadecenoyl-[acp] => Octadecanoyl-[acyl-carrier protein]. (2E)-Octadecenoyl-[acp] + NADH + H+ <=> Octadecanoyl-[acyl-carrier protein] + NAD+ (R07765, EC 1.3.1.9). Catalysed by enoyl-[acyl-carrier protein] reductase I: BFC22_02990; enoyl-[acyl-carrier protein] reductase II: BFC22_06245.

## Modules complete in this genome
- Fatty acid biosynthesis, initiation (M00082)
- Fatty acid biosynthesis, elongation (M00083)

## Related pathways
- Citrate cycle (TCA cycle)
